One subsystem of Latilactobacillus_curvatus_ELA204096_testmultiplegenomes (TheMEMOLab/SalmonMicrobialGenomeAtlas_SMGA), a genome-scale metabolic model of Latilactobacillus curvatus: 3 reactions and 2 genes.

1. Acetylornithine deacetylase, reversible
   N(2)-acetyl-L-ornithine + H2O ⇌ Acetate + Ornithine  (cytosol)
   Genes: Latilactobacillus_curvatus_ELA204096__testmultiplegenomes.RAST.CDS.469

2. Ornithine Decarboxylase, EC 4.1.1.17
   H+ + Ornithine → CO2 + Putrescine  (cytosol)
   Genes: Latilactobacillus_curvatus_ELA204096__testmultiplegenomes.RAST.CDS.187

3. L-Glutamate 5-Semialdehyde Dehydratase (Spontaneous)
   L-Glutamate 5-semialdehyde → 1-Pyrroline-5-carboxylate + H2O + H+  (cytosol)

Subsystem: Urea cycle